One subsystem of Model Exported from COBRA Toolbox (emilpaulitz/PCM), a genome-scale metabolic model of an organism or community that the file does not name: 4 reactions and 6 genes.

reaction | equation | compartment | EC | gene rule | PMID
CBP synthase | H2O, water + 2 Adenosine 5-triphosphate + Glutamine + Bicarbonate => 2 Adenosine 5-diphosphate + Orthophosphate + Glutamate + 2 H+, proton + Carbamoyl phosphate | chloroplast | 6.3.5.5 | lcl_NC_029256.1_prot_XP_015617454.1_2598 and At3g27740 | -
2-(Nomega-L-arginino)succinate arginine-lyase (fumarate-forming) | N-(L-Arginino)succinate <=> L-Arginine + 2 H+, proton + Fumarate | chloroplast | 4.3.2.1 | LOC4332596 | -
Carbamoyl-phosphate:L-ornithine carbamoyltransferase | L-Ornithine + Carbamoyl phosphate <=> Orthophosphate + L-Citrulline | chloroplast | 2.1.3.3 | LOC9269231 | -
L-Citrulline:L-aspartate ligase (AMP-forming) | Adenosine 5-triphosphate + Aspartate + L-Citrulline => Diphosphate, Pyrophosphate + Adenosine 5-monophosphate + N-(L-Arginino)succinate | chloroplast | 6.3.4.5 | LOC4351847 or lcl_NC_029267.1_prot_XP_015620624.1_906 | -

Subsystem: MetaCyc:L-arginine biosynthesis I (via L-ornithine)